One subsystem of SRR9220207.asm1 (Gibbons-Lab/2021_microbiome_course_data), a genome-scale metabolic model of an organism or community that the file does not name: 5 reactions and 3 genes.
The model file names no subsystems; reactions are grouped by the subsystem or pathway that their identifiers have in BiGG, VMH, KEGG or MetaCyc, so a group may be only a fragment of its pathway.

1. 1,3-propanediol dehydrogenase, EC 1.1.1.202
   3-Hydroxypropanal + H+ + NADH <=> 1,3-Propanediol + NAD+  (cytosol)
   Genes: k141_125_11
   Rhea 23188, 23189; KEGG R03119; MetaNetX MNXR94691

2. Fumarate reductase / succinate dehydrogenase (irreversible) (periplasmic, membrane potential dissipating)
   2 H+ [periplasm] + Menaquinone 8 [cytosol] + Succinate [cytosol] => Fumarate [cytosol] + 2 H+ [cytosol] + Menaquinol 8 [cytosol]
   Genes: k141_111_39
   MetaNetX MNXR99638

3. Glycerol-3-phosphate dehydrogenase (FAD), EC 1.1.5.3, 1.1.99.5
   FAD + Glycerol 3-phosphate <=> Dihydroxyacetone phosphate + FADH2  (cytosol)
   Genes: k141_125_75
   Rhea 31283, 31284; KEGG R00848; MetaNetX MNXR99875

4. Isobutyryl-CoA mutase, EC 5.4.99.13
   Butanoyl-CoA <=> Isobutyryl-CoA  (cytosol)
   Rhea 13141, 13142; KEGG R01181; MetaNetX MNXR100777

5. Inositol 2-dehydrogenase, EC 1.1.1.18
   Myo-Inositol + NAD+ => 2-Inosose + H+ + NADH  (cytosol)
   Rhea 16949, 16950; KEGG R01183; MetaNetX MNXR100842

Subsystem: Central Metabolism